output_orthofinder_from_CFT073 (PaulineGHG/aucomana): nucleoside and nucleotide degradation (archaea)
Organism: an organism or community that the file does not name
4 reactions and 3 genes.

reaction | equation | compartment | EC | gene rule | PMID
ADENPHOSPHOR-RXN: Purine nucleoside phosphorylase | adenosine + phosphate <-> adenine + α-D-ribose-1-phosphate | cytosol | - | EC042_4881 | -
RXN0-5199: Purine nucleoside phosphorylase | guanosine + phosphate <-> guanine + α-D-ribose-1-phosphate | cytosol | - | EC042_4881 | -
URPHOS-RXN: Uridine phosphorylase | phosphate + uridine <-> α-D-ribose-1-phosphate + uracil | cytosol | - | EC042_4211 | -
CYTIKIN-RXN: Uridine kinase | cytidine + ATP -> CMP + ADP + H+ | cytosol | - | EC042_2304 | -

Genes: EC042_4881, EC042_2304, EC042_4211